Lysine biosynthesis in Trueperella bernardiae
Subsystem of 59561.26 (emmamglass/ProbioticsAndWomensHealth), a genome-scale metabolic model of Trueperella bernardiae. It holds 11 reactions and 15 genes.
The model file names no subsystems; reactions are grouped by the subsystem or pathway that their identifiers have in BiGG, VMH, KEGG or MetaCyc, so a group may be only a fragment of its pathway.
The model names genes by KEGG entries, such as tpy:CQ11_07545. These are probably homologs, not this organism's own genes.

- L-2-Aminoadipate + 2-Oxoglutarate <-> L-Glutamate + 2-Oxoadipate in the cytosol. 2-Aminoadipic Aminotransferase (EC 2.6.1.39), encoded by tpy:CQ11_07545 or dgi:Desgi_0526 or kbs:EPA93_25850.
- 2-Oxoglutarate + N-Succinyl-L-2,6-diaminopimelate <-> N-Succinyl-L-2-amino-6-oxopimelate + L-Glutamate in the cytosol. N-Succinyl-L-2,6-Diaminoheptanedioate:2-Oxoglutarate Amino-Transferase (EC 2.6.1.17), encoded by tpyo:X956_05080.
- H2O + Succinyl-CoA + tetrahydrodipicolinate <-> N-Succinyl-L-2-amino-6-oxopimelate + CoA in the cytosol. Succinyl-Coa:2,3,4,5-Tetrahydropyridine-2,6-Dicarboxylate N-Succinyltransferase (EC 2.3.1.117), no gene assigned.
- N-Succinyl-L-2,6-diaminopimelate + H2O <-> LL-2,6-Diaminopimelate + Succinate in the cytosol. N-Succinyl-LL-2,6-diaminoheptanedioate amidohydrolase (EC 3.5.1.18), encoded by sgg:SGGBAA2069_c18030 or halq:Hrr1229_010925.
- LL-2,6-Diaminopimelate <-> meso-2,6-Diaminopimelate in the cytosol. LL-2,6-Diaminoheptanedioate 2-epimerase (EC 5.1.1.7), no gene assigned.
- meso-2,6-Diaminopimelate + H2O + NADP <-> L-2-Amino-6-oxopimelate + NADPH + NH3 + H+ in the cytosol. meso-2,6-diaminoheptanedioate:NADP+ oxidoreductase (deaminating) (EC 1.4.1.16), encoded by tpyo:X956_00505.
- ATP + meso-2,6-Diaminopimelate + UDP-N-acetylmuramoyl-L-alanyl-D-glutamate -> UDP-N-acetylmuramoyl-L-alanyl-D-gamma-glutamyl-meso-2-6-diaminopimelate + ADP + Phosphate + H+ in the cytosol. Udp-N-Acetylmuramoyl-L-Alanyl-D-Glutamate:(L)-Meso-2,6-Diaminoheptanedioate Gamma-Ligase (Adp-Forming) (EC 6.3.2.13), encoded by smur:BWP33_05770 or tpy:CQ11_01645.
- UDP-N-acetylmuramoyl-L-alanyl-D-gamma-glutamyl-meso-2-6-diaminopimelate + ATP + Ala-Ala <-> UDP-N-acetylmuramoyl-L-alanyl-D-glutamyl-6-carboxy-L-lysyl-D-alanyl- D-alanine + ADP + Phosphate + H+ in the cytosol. UDP-N-acetylmuramoyl-L-alanyl-D-glutamyl-meso-2,6-diaminopimeloyl-D-alanyl-D-alanine synthetase (EC 6.3.2.10, 6.3.2.15), encoded by tpyo:X956_06680 or slac:SKTS_14590 or hmo:HM1_1592.
- H+ + meso-2,6-Diaminopimelate -> L-Lysine + CO2 in the cytosol. DAP-decarboxylase (EC 4.1.1.20), encoded by tpy:CQ11_10260 or caer:CSV91_01285.
- tetrahydrodipicolinate + NAD <-> Dihydrodipicolinate + NADH + H+ in the cytosol. (S)-2,3,4,5-tetrahydropyridine-2,6-dicarboxylate:NAD(P)+ oxidoreductase (EC 1.3.1.26), encoded by tpyo:X956_06850.
- NADP + tetrahydrodipicolinate <-> NADPH + H+ + Dihydrodipicolinate in the cytosol. (S)-2,3,4,5-tetrahydropyridine-2,6-dicarboxylate:NAD(P)+ oxidoreductase (EC 1.3.1.26), encoded by tpyo:X956_06850.